Nucleotide sugar metabolism in Staphylococcus epidermidis VCU041
Subsystem of AGORA2 Staphylococcus epidermidis VCU041, a genome-scale metabolic model of Staphylococcus epidermidis VCU041, version 2.01. It holds 4 reactions and 7 genes.

1. CDP-3,6-dideoxy-D-glucose 2-epimerase (DDOGE)
   CDP-3,6-dideoxy-D-glucose <-> CDP-3,6-dideoxy-D-mannose  (cytosol)
   Genes: SEVCU041_RS08720 or wecB

2. ADP:glucose-1-phosphate adenylyltransferase (G1PAT)
   ADP + D-Glucose 1-phosphate + H+ <-> ADP alpha-D-glucoside(2-) + phosphate  (cytosol)
   Genes: WP_002438012.1

3. ADP:D-ribose-5-phosphate adenylyltransferase (R5PAT)
   ADP + H+ + alpha-D-Ribose 5-phosphate <-> ADPribose + phosphate  (cytosol)
   Genes: tagD or SEVCU041_RS05580

4. ATP:D-ribose-5-phosphate 1-phosphotransferase (R5PPT)
   ATP + alpha-D-Ribose 5-phosphate <-> ADP + H+ + D-Ribose 1,5-bisphosphate  (cytosol)
   Genes: WP_001829979.1 or SEVCU041_RS08680